One subsystem of 2702.181 (emmamglass/bacterialvaginosis_interactions), a genome-scale metabolic model of Gardnerella vaginalis: 4 reactions and 6 genes.
The model file names no subsystems; reactions are grouped by the subsystem or pathway that their identifiers have in BiGG, VMH, KEGG or MetaCyc, so a group may be only a fragment of its pathway.
Identifiers like soi:I872_08150 are KEGG genes, often of other species, which seem to stand in for this genome's matching genes.

1. Lactose galactohydrolase, EC 3.2.1.108
   beta-Lactose + H2O <-> beta D-Galactose + ALPHA-D-GLUCOSE  (cytosol)
   Genes: soi:I872_08150

2. Sucrose Alpha-Glucohydrolase, EC 3.2.1.10, 3.2.1.20, 3.2.1.26
   Sucrose + H2O <-> D-Fructose + ALPHA-D-GLUCOSE  (cytosol)
   Genes: riv:Riv7116_2068 or gva:HMPREF0424_1332

3. 4-epimerase, EC 5.1.3.2
   UDP-glucose <-> UDP-galactose  (cytosol)
   Genes: gva:HMPREF0424_1119

4. UDP-D-galactopyranose furanomutase, EC 5.4.99.9
   UDP-galactose <-> UDP-D-galacto-1,4-furanose  (cytosol)
   Genes: lacy:A4V08_23345 or gva:HMPREF0424_1179

Genes: soi:I872_08150, lacy:A4V08_23345, gva:HMPREF0424_1179, riv:Riv7116_2068, gva:HMPREF0424_1332, gva:HMPREF0424_1119

Subsystem: Galactose metabolism